Ether lipid metabolism - Helicobacter cinaedi CCUG 18818 = ATCC BAA-847
KEGG pathway hcb00565
Organism: Helicobacter cinaedi CCUG 18818 = ATCC BAA-847 (Prokaryotes > Bacteria > Campylobacterota > Helicobacter)
The steps and any description are KEGG's general ones. This genome's genes are matched to them by orthology.
Class: Metabolism > Lipid metabolism

[Reactions]
- O-1-Alk-1-enyl-2-acyl-sn-glycero-3-phosphoethanolamine => 1-(1-Alkenyl)-sn-glycero-3-phosphoethanolamine. O-1-Alk-1-enyl-2-acyl-sn-glycero-3-phosphoethanolamine + H2O <=> 1-(1-Alkenyl)-sn-glycero-3-phosphoethanolamine + Carboxylate (R07379, EC 3.1.1.4). Catalysed by phospholipase A1/A2: pldA (HCBAA847_1946).
- 1-Radyl-2-acyl-sn-glycero-3-phosphocholine => 1-Organyl-2-lyso-sn-glycero-3-phosphocholine. 1-Radyl-2-acyl-sn-glycero-3-phosphocholine + H2O <=> 1-Organyl-2-lyso-sn-glycero-3-phosphocholine + Carboxylate (R07387, EC 3.1.1.4). Catalysed by phospholipase A1/A2: pldA.
